One subsystem of Generated by homology with MetaCyc database (JunGeng/Microbiota-D3), a genome-scale metabolic model of Veillonella sp. oral taxon 158 str. F0412: 3 reactions and 3 genes.

- di-trans,octa-cis-undecaprenyl phosphate + UDP-N-acetyl-alpha-D-glucosamine => N-acetyl-alpha-D-glucosaminyldiphospho-ditrans,octacis-undecaprenol + UMP in the system. undecaprenyl-phosphate N-acetylglucosaminyl 1-phosphate transferase;UDP-N-acetylglucosaminemdashundecaprenyl-phosphate N-acetylglucosaminephosphotransferase (EC 2.7.8.33), encoded by WP_009352262.1.
- N-acetyl-alpha-D-glucosaminyldiphospho-ditrans,octacis-undecaprenol + UDP-N-acetyl-alpha-D-mannosamine => ManNAc-GlcNAc-PP-undecaprenol + H+ + UDP in the system. N-acetylglucosaminyldiphosphoundecaprenol N-acetyl-beta-D-mannosaminyltransferase;UDP-N-acetylmannosamine transferase (EC 2.4.1.187), encoded by WP_009351364.1.
- UDP-N-acetyl-alpha-D-glucosamine <=> UDP-N-acetyl-alpha-D-mannosamine in the system. UDP-N-acetylglucosamine 2-epimerase;UDP-N-acetyl glucosamine 2-epimerase (EC 5.1.3.14), encoded by WP_009352506.1.

Subsystem: poly(glycerol phosphate) wall teichoic acid biosynthesis